Pathway: Folate biosynthesis - Aeromonas sp. 1805
KEGG pathway aerz00790
Organism: Aeromonas sp. 1805 (Prokaryotes > Bacteria > other Gammaproteobacteria > Aeromonas)
The steps and any description are KEGG's general ones. This genome's genes are matched to them by orthology.
Class: Metabolism > Metabolism of cofactors and vitamins

[Tetrahydrofolate biosynthesis, GTP => THF (module M00126, complete in this genome)]
1) GTP => Formamidopyrimidine nucleoside triphosphate. GTP + H2O <=> Formamidopyrimidine nucleoside triphosphate (R00428, EC 3.5.4.16). Catalysed by GTP cyclohydrolase IA: folE (E5E96_15590).
2) Formamidopyrimidine nucleoside triphosphate => 2,5-Diaminopyrimidine nucleoside triphosphate. Formamidopyrimidine nucleoside triphosphate + H2O <=> 2,5-Diaminopyrimidine nucleoside triphosphate + Formate (R05046, EC 3.5.4.16). Catalysed by GTP cyclohydrolase IA: folE.
3) 2,5-Diaminopyrimidine nucleoside triphosphate <=> 2,5-Diamino-6-(5'-triphosphoryl-3',4'-trihydroxy-2'-oxopentyl)-amino-4-oxopyrimidine (R05048, EC 3.5.4.16). Catalysed by GTP cyclohydrolase IA: folE.
4) 2,5-Diamino-6-(5'-triphosphoryl-3',4'-trihydroxy-2'-oxopentyl)-amino-4-oxopyrimidine => 7,8-Dihydroneopterin 3'-triphosphate. 7,8-Dihydroneopterin 3'-triphosphate + H2O <=> 2,5-Diamino-6-(5'-triphosphoryl-3',4'-trihydroxy-2'-oxopentyl)-amino-4-oxopyrimidine (R04639, EC 3.5.4.16). Catalysed by GTP cyclohydrolase IA: folE.
5) 7,8-Dihydroneopterin 3'-triphosphate => Dihydroneopterin phosphate. 7,8-Dihydroneopterin 3'-triphosphate + H2O <=> Dihydroneopterin phosphate + Diphosphate (R04638, EC 3.6.1.67). Catalysed by dihydroneopterin triphosphate diphosphatase: E5E96_17545.
6) Dihydroneopterin phosphate => 7,8-Dihydroneopterin. Reaction R04621. No gene is listed for this step.
- Alternative to steps 5-6: 7,8-Dihydroneopterin 3'-triphosphate => 7,8-Dihydroneopterin. 7,8-Dihydroneopterin 3'-triphosphate + 3 H2O <=> 7,8-Dihydroneopterin + 3 Orthophosphate (R04620, EC 3.1.3.1). Catalysed by alkaline phosphatase: E5E96_15530, E5E96_15535.
7) 7,8-Dihydroneopterin => 6-(Hydroxymethyl)-7,8-dihydropterin. 7,8-Dihydroneopterin <=> Glycolaldehyde + 6-(Hydroxymethyl)-7,8-dihydropterin (R03504, EC 4.1.2.25). Catalysed by 7,8-dihydroneopterin aldolase/epimerase/oxygenase: folB (E5E96_04745).
8) 6-(Hydroxymethyl)-7,8-dihydropterin => 6-Hydroxymethyl-7,8-dihydropterin diphosphate. ATP + 6-(Hydroxymethyl)-7,8-dihydropterin <=> AMP + 6-Hydroxymethyl-7,8-dihydropterin diphosphate (R03503, EC 2.7.6.3). Catalysed by 2-amino-4-hydroxy-6-hydroxymethyldihydropteridine diphosphokinase: folK (E5E96_03170), folK (E5E96_04750), E5E96_06110.
9) From the product of step 7: 6-(Hydroxymethyl)-7,8-dihydropterin => Dihydropteroate. 6-(Hydroxymethyl)-7,8-dihydropterin + 4-Aminobenzoate <=> Dihydropteroate + H2O (R03066, EC 2.5.1.15). Catalysed by dihydropteroate synthase: folP (E5E96_02075).
10) From the product of step 8: 6-Hydroxymethyl-7,8-dihydropterin diphosphate => Dihydropteroate. 6-Hydroxymethyl-7,8-dihydropterin diphosphate + 4-Aminobenzoate <=> Diphosphate + Dihydropteroate (R03067, EC 2.5.1.15). Catalysed by dihydropteroate synthase: folP.
11) Dihydropteroate => Dihydrofolate. ATP + Dihydropteroate + L-Glutamate <=> ADP + Orthophosphate + Dihydrofolate (R02237, EC 6.3.2.12, 6.3.2.17). Catalysed by dihydrofolate synthase / folylpolyglutamate synthase: folC (E5E96_21650).
12) Dihydrofolate <=> Tetrahydrofolate. Tetrahydrofolate + NAD+ <=> Dihydrofolate + NADH + H+ (R00936, EC 1.5.1.3). Catalysed by dihydrofolate reductase: folA (E5E96_02395); dihydromonapterin reductase / dihydrofolate reductase: E5E96_06115. Alternatively: Tetrahydrofolate + NADP+ <=> Dihydrofolate + NADPH + H+ (R00939, EC 1.5.1.3). Catalysed by dihydrofolate reductase: folA; dihydromonapterin reductase / dihydrofolate reductase: E5E96_06115.

[Molybdenum cofactor biosynthesis, GTP => molybdenum cofactor (module M00880, complete in this genome)]
1) GTP => (8S)-3',8-Cyclo-7,8-dihydroguanosine 5'-triphosphate. GTP + S-Adenosyl-L-methionine + Reduced acceptor <=> (8S)-3',8-Cyclo-7,8-dihydroguanosine 5'-triphosphate + 5'-Deoxyadenosine + L-Methionine + Acceptor (R09394, EC 4.1.99.22). Catalysed by GTP 3',8-cyclase: moaA (E5E96_22300).
2) (8S)-3',8-Cyclo-7,8-dihydroguanosine 5'-triphosphate => Precursor Z. (8S)-3',8-Cyclo-7,8-dihydroguanosine 5'-triphosphate + H2O <=> Precursor Z + Diphosphate (R11372, EC 4.6.1.17). Catalysed by cyclic pyranopterin monophosphate synthase: moaC (E5E96_22255).
3) Precursor Z => Molybdopterin. Precursor Z + 2 Thiocarboxy-[sulfur-carrier protein] <=> Molybdopterin + 2 Sulfur-carrier protein (R09395, EC 2.8.1.12). Catalysed by molybdopterin synthase catalytic subunit: moaE (E5E96_22245).
4) Molybdopterin => Adenylated molybdopterin. ATP + Molybdopterin <=> Diphosphate + Adenylated molybdopterin (R09726, EC 2.7.7.75). Catalysed by molybdopterin adenylyltransferase: moaB (E5E96_22260); molybdopterin adenylyltransferase: E5E96_02415.
5) Adenylated molybdopterin => Molybdoenzyme molybdenum cofactor. Adenylated molybdopterin + Molybdate <=> Molybdoenzyme molybdenum cofactor + AMP + H2O (R09735, EC 2.10.1.1). Catalysed by molybdopterin molybdotransferase: E5E96_00890, moeA (E5E96_15585).

[PreQ1 biosynthesis, GTP => 7-Aminomethyl-7-deazaguanine (module M00988, partly present)]
1) GTP => Formamidopyrimidine nucleoside triphosphate. Reaction R00428 (folE), as in step 1 of module M00126.
2) Formamidopyrimidine nucleoside triphosphate => 2,5-Diaminopyrimidine nucleoside triphosphate. Reaction R05046 (folE), as in step 2 of module M00126.
3) 2,5-Diaminopyrimidine nucleoside triphosphate => 2,5-Diamino-6-(5'-triphosphoryl-3',4'-trihydroxy-2'-oxopentyl)-amino-4-oxopyrimidine. Reaction R05048 (folE), as in step 3 of module M00126.
4) 2,5-Diamino-6-(5'-triphosphoryl-3',4'-trihydroxy-2'-oxopentyl)-amino-4-oxopyrimidine => 7,8-Dihydroneopterin 3'-triphosphate. Reaction R04639 (folE), as in step 4 of module M00126.
5) 7,8-Dihydroneopterin 3'-triphosphate => 6-Carboxy-5,6,7,8-tetrahydropterin. Reaction R09959. No gene is listed for this step.
6) 6-Carboxy-5,6,7,8-tetrahydropterin => 7-Carboxy-7-carbaguanine. 6-Carboxy-5,6,7,8-tetrahydropterin <=> 7-Carboxy-7-carbaguanine + Ammonia (R10002, EC 4.3.99.3). Catalysed by 7-carboxy-7-deazaguanine synthase: queE (E5E96_16720).
7) 7-Carboxy-7-carbaguanine => 7-Cyano-7-carbaguanine. 2 ATP + Ammonia + 7-Carboxy-7-carbaguanine <=> 2 AMP + 2 Diphosphate + 7-Cyano-7-carbaguanine (R09978, EC 6.3.4.20). Catalysed by 7-cyano-7-deazaguanine synthase: queC (E5E96_16715).
8) 7-Cyano-7-carbaguanine => 7-Aminomethyl-7-carbaguanine. 7-Aminomethyl-7-carbaguanine + 2 NADP+ <=> 7-Cyano-7-carbaguanine + 2 NADPH + 2 H+ (R07605, EC 1.7.1.13). Catalysed by 7-cyano-7-deazaguanine reductase: queF (E5E96_13325).

[Further reactions]
- GTP => 2,5-Diamino-6-(5-phospho-D-ribosylamino)pyrimidin-4(3H)-one. GTP + 4 H2O <=> Formate + 2,5-Diamino-6-(5-phospho-D-ribosylamino)pyrimidin-4(3H)-one + 2 Orthophosphate (R00425, EC 3.5.4.25). Catalysed by GTP cyclohydrolase II: ribA (E5E96_16670); 3,4-dihydroxy 2-butanone 4-phosphate synthase / GTP cyclohydrolase II: E5E96_02175.
- 7,8-Dihydroneopterin => 7,8-Dihydroxanthopterin. 7,8-Dihydroneopterin + Oxygen <=> 7,8-Dihydroxanthopterin + Formate + Glycolaldehyde (R11037, EC 1.13.11.81). Catalysed by 7,8-dihydroneopterin aldolase/epimerase/oxygenase: folB.
- 7,8-Dihydroneopterin <=> 7,8-Dihydromonapterin (R11073, EC 5.1.99.8). Catalysed by 7,8-dihydroneopterin aldolase/epimerase/oxygenase: folB.
- 7,8-Dihydromonapterin => 5,6,7,8-Tetrahydromonapterin. 5,6,7,8-Tetrahydromonapterin + NADP+ <=> 7,8-Dihydromonapterin + NADPH + H+ (R11019, EC 1.5.1.50). Catalysed by dihydromonapterin reductase / dihydrofolate reductase: E5E96_06115.
- 4-(beta-D-Ribofuranosyl)aniline 5'-phosphate + 6-Hydroxymethyl-7,8-dihydropterin diphosphate => N-[(7,8-Dihydropterin-6-yl)methyl]-4-(beta-D-ribofuranosyl)aniline 5'-phosphate. 6-Hydroxymethyl-7,8-dihydropterin diphosphate + 4-(beta-D-Ribofuranosyl)aniline 5'-phosphate <=> N-[(7,8-Dihydropterin-6-yl)methyl]-4-(beta-D-ribofuranosyl)aniline 5'-phosphate + Diphosphate (R10339, EC 2.5.1.105). Catalysed by 7,8-dihydropterin-6-yl-methyl-4-(beta-D-ribofuranosyl)aminobenzene 5'-phosphate synthase: E5E96_06150.
- Dihydrofolate <=> Folate. Dihydrofolate + NAD+ <=> Folate + NADH + H+ (R02235, EC 1.5.1.3). Catalysed by dihydrofolate reductase: folA.
- Folate => Tetrahydrofolate. Tetrahydrofolate + 2 NAD+ <=> Folate + 2 NADH + 2 H+ (R00937, EC 1.5.1.3). Catalysed by dihydrofolate reductase: folA.
- Tetrahydrofolate <=> THF-L-glutamate. ATP + Tetrahydrofolate + L-Glutamate <=> ADP + Orthophosphate + THF-L-glutamate (R00942, EC 6.3.2.17). Catalysed by dihydrofolate synthase / folylpolyglutamate synthase: folC.
- Folate => Tetrahydrofolate. Tetrahydrofolate + 2 NADP+ <=> Folate + 2 NADPH + 2 H+ (R00940, EC 1.5.1.3). Catalysed by dihydrofolate reductase: folA.
- Dihydrofolate <=> Folate. Dihydrofolate + NADP+ <=> Folate + NADPH + H+ (R02236, EC 1.5.1.3). Catalysed by dihydrofolate reductase: folA.
- Tetrahydrobiopterin => 4a-Hydroxytetrahydrobiopterin. L-Phenylalanine + Tetrahydrobiopterin + Oxygen <=> L-Tyrosine + 4a-Hydroxytetrahydrobiopterin (R07211, EC 1.14.16.1). Catalysed by phenylalanine-4-hydroxylase: E5E96_17115.
- 4a-Hydroxytetrahydrobiopterin => Dihydrobiopterin. 4a-Hydroxytetrahydrobiopterin <=> Dihydrobiopterin + H2O (R04734, EC 4.2.1.96). Catalysed by 4a-hydroxytetrahydrobiopterin dehydratase: E5E96_17120.
- 7,8-Dihydrobiopterin => Tetrahydrobiopterin. Tetrahydrobiopterin + NADP+ <=> 7,8-Dihydrobiopterin + NADPH + H+ (R11765, EC 1.5.1.3). Catalysed by dihydrofolate reductase: folA.
- Molybdoenzyme molybdenum cofactor => Guanylyl molybdenum cofactor. Molybdoenzyme molybdenum cofactor + GTP <=> Guanylyl molybdenum cofactor + Diphosphate (R11581, EC 2.7.7.77). Catalysed by molybdenum cofactor guanylyltransferase: mobA (E5E96_00885).
- Molybdoenzyme molybdenum cofactor => Cytidylyl molybdenum cofactor. Molybdoenzyme molybdenum cofactor + CTP <=> Cytidylyl molybdenum cofactor + Diphosphate (R11582, EC 2.7.7.76). Catalysed by molybdenum cofactor cytidylyltransferase: mocA (E5E96_19150).
- Chorismate => 4-Amino-4-deoxychorismate. Chorismate + L-Glutamine <=> 4-Amino-4-deoxychorismate + L-Glutamate (R01716, EC 2.6.1.85). Catalysed by para-aminobenzoate synthetase component II: E5E96_01415; para-aminobenzoate synthetase component I: pabB (E5E96_17725).
- 4-Amino-4-deoxychorismate => 4-Aminobenzoate. 4-Amino-4-deoxychorismate <=> 4-Aminobenzoate + Pyruvate (R05553, EC 4.1.3.38). Catalysed by 4-amino-4-deoxychorismate lyase: pabC (E5E96_18735).
- THF-polyglutamate <=> THF-polyglutamate. ATP + THF-polyglutamate(n) + L-Glutamate <=> ADP + Orthophosphate + THF-polyglutamate(n+1) (R04241, EC 6.3.2.17). Catalysed by dihydrofolate synthase / folylpolyglutamate synthase: folC.

[Modules complete in this genome]
- Tetrahydrofolate biosynthesis, GTP => THF (M00126)
- Molybdenum cofactor biosynthesis, GTP => molybdenum cofactor (M00880)
